Lactobacillus backii strain TMW 1.1989 (Tjmoutinho/Lactobacillus): Pentose phosphate pathway
Organism: Loigolactobacillus backii
13 reactions and 16 genes.
The model file names no subsystems; reactions are grouped by the subsystem or pathway that their identifiers have in BiGG, VMH, KEGG or MetaCyc, so a group may be only a fragment of its pathway.

- ATP + D-Ribose <=> ADP + H+ + ribose-5-phosphate in the cytosol. ATP:D-ribose 5-phosphotransferase (EC 2.7.1.15), encoded by 375175_._20_._peg_._688.
- ATP + ribose-5-phosphate <=> AMP + H+ + PRPP in the cytosol. ATP:D-ribose-5-phosphate diphosphotransferase (EC 2.7.6.1), encoded by 375175_._20_._peg_._1191 or 375175_._20_._peg_._596.
- Glyceraldehyde3-phosphate + Sedoheptulose7-phosphate <=> ribose-5-phosphate + D-Xylulose5-phosphate in the cytosol. Sedoheptulose-7-phosphate:D-glyceraldehyde-3-phosphate glycolaldehyde transferase (EC 2.2.1.1), encoded by 375175_._20_._peg_._2197.
- Ribose 1-phosphate <=> ribose-5-phosphate in the cytosol. D-Ribose 1,5-phosphomutase (EC 5.4.2.2, 5.4.2.7), encoded by 375175_._20_._peg_._574.
- D-Ribulose5-phosphate <=> D-Xylulose5-phosphate in the cytosol. D-Ribulose-5-phosphate 3-epimerase (EC 5.1.3.1), encoded by (375175_._20_._peg_._2034 or 375175_._20_._peg_._976) or 375175_._20_._peg_._38.
- Phosphate + D-Xylulose5-phosphate => H2O + Glyceraldehyde3-phosphate + Acetylphosphate in the cytosol. D-Xylulose 5-phosphate D-glyceraldehyde-3-phosphate-lyase (adding phosphate; acetyl-phosphate-forming) (EC 4.1.2.22, 4.1.2.9), encoded by 375175_._20_._peg_._1144 or 375175_._20_._peg_._960.
- deoxyribose-5-phosphate <=> Acetaldehyde + Glyceraldehyde3-phosphate in the cytosol. 2-deoxy-D-ribose-5-phosphate acetaldehyde-lyase (D-glyceraldehyde-3-phosphate-forming) (EC 4.1.2.4), encoded by 375175_._20_._peg_._894.
- ATP + 2-keto-3-deoxygluconate <=> ADP + H+ + 2-Keto-3-deoxy-6-phosphogluconate in the cytosol. ATP:2-dehydro-3-deoxy-D-gluconate 6-phosphotransferase (EC 2.7.1.178, 2.7.1.45), encoded by 375175_._20_._peg_._644.
- ATP + Glycerate <=> ADP + H+ + 2-Phospho-D-glycerate in the cytosol. ATP:(R)-glycerate 2-phosphotransferase (EC 2.7.1.-, 2.7.1.165, 2.7.1.31), encoded by 375175_._20_._peg_._80.
- ADP + H+ + deoxyribose-5-phosphate <=> ATP + Thyminose in the cytosol. Deoxyribokinase (EC 2.7.1.15), encoded by 375175_._20_._peg_._688.
- NADP + beta-D-Glucose 6-phosphate <=> NADPH + H+ + 6-phospho-D-glucono-1-5-lactone in the cytosol. beta-D-Glucose-6-phosphate:NADP+ 1-oxoreductase (EC 1.1.1.49), encoded by 375175_._20_._peg_._1536.
- H2O + 6-phospho-D-glucono-1-5-lactone => H+ + 6-Phospho-D-gluconate in the cytosol. 6-Phospho-D-glucono-1,5-lactone lactonohydrolase (EC 3.1.1.31), encoded by 375175_._20_._peg_._2456.
- NADP + 6-Phospho-D-gluconate => NADPH + CO2 + D-Ribulose5-phosphate in the cytosol. 6-Phospho-D-gluconate:NADP+ 2-oxidoreductase (decarboxylating) (EC 1.1.1.351, 1.1.1.44), encoded by 375175_._20_._peg_._1672.

Genes: 375175_._20_._peg_._688, 375175_._20_._peg_._644, 375175_._20_._peg_._2034, 375175_._20_._peg_._976, 375175_._20_._peg_._38, 375175_._20_._peg_._80, 375175_._20_._peg_._2456, 375175_._20_._peg_._894, 375175_._20_._peg_._1191, 375175_._20_._peg_._596, 375175_._20_._peg_._1672, 375175_._20_._peg_._1144, 375175_._20_._peg_._960, 375175_._20_._peg_._2197, 375175_._20_._peg_._1536, 375175_._20_._peg_._574